Pentose and glucuronate interconversions in Escherichia coli DEC3B
Subsystem of AGORA2 Escherichia coli DEC3B, a genome-scale metabolic model of Escherichia coli DEC3B, version 2.01. It holds 27 reactions and 43 genes.

1. arabinose-5-phosphate isomerase (A5PISO), EC 5.3.1.13
   D-ribulose 5-phosphate(2-) <=> D-Arabinose 5-phosphate  (cytosol)
   Genes: BE79_RS06595 or BE79_RS08370

2. L-Arabitol:NAD+ 1-oxidoreductase (ABTLOR)
   L-arabinitol + Nicotinamide adenine dinucleotide <=> L-arabinose + proton + Nicotinamide adenine dinucleotide - reduced  (cytosol)
   Genes: WP_001186359.1

3. L-arabinitol:NADP oxidoreductase (ABTOXy), EC 1.1.1.21
   L-arabinitol + Nicotinamide adenine dinucleotide phosphate <=> L-arabinose + proton + Nicotinamide adenine dinucleotide phosphate - reduced  (cytosol)
   Genes: WP_001186359.1

4. L-arabinose isomerase (ARAI), EC 5.3.1.4
   L-arabinose <=> L-Ribulose  (cytosol)
   Genes: (BE79_RS00390 or WP_000151715.1) or (BE79_RS14750 or WP_001170658.1 or BE79_RS12355)

5. altronate hydrolase (ALTRH), EC 4.2.1.7
   D-Altronate => 2-Dehydro-3-deoxy-D-gluconate + Water  (cytosol)
   Genes: WP_001199352.1 or BE79_RS07115

6. 2-dehydro-3-deoxygluconokinase (DDGLK), EC 2.7.1.178, 2.7.1.45
   2-Dehydro-3-deoxy-D-gluconate + ATP => 2-Dehydro-3-deoxy-D-gluconate 6-phosphate + ADP + proton  (cytosol)
   Genes: BE79_RS04950

7. 2-deoxy-D-gluconate 3-dehydrogenase (DGC3D2)
   2-Dehydro-3-deoxy-D-gluconate + Nicotinamide adenine dinucleotide <=> 2,5-Diketo-3-deoxy-D-gluconate + proton + Nicotinamide adenine dinucleotide - reduced  (cytosol)
   Genes: WP_000603532.1 or BE79_RS08375

8. 2-deoxy-D-gluconate 3-dehydrogenase (DOGDH)
   2-Deoxy-D-gluconate + Nicotinamide adenine dinucleotide <=> 3-Dehydro-2-deoxy-D-gluconate + proton + Nicotinamide adenine dinucleotide - reduced  (cytosol)
   Genes: BE79_RS08375 or WP_000603532.1

9. D ribose aldose ketose isomerase (DRIBI)
   D-ribose <=> D-ribulose  (cytosol)
   Genes: BE79_RS15185

10. L-Galactono-1,4-lactone:oxygen 3-oxidoreductase (GLACOR)
   L-Galactono-1,4-lactone + O2 <=> L-ascorbate + Hydrogen peroxide + proton  (cytosol)
   Genes: WP_000853959.1

11. D-Galactono-1,4-lactone hydroxyacylhydrolase (GLHAH)
   gamma-D-Galactonolactone + Water <=> D-Galactonate + proton  (cytosol)
   Genes: WP_000635546.1

12. ATP:D-galacturonate 1-phosphotransferase (GLRNTPT)
   ATP + D-Galacturonate <=> ADP + D-Galacturonate 1-phosphate  (cytosol)
   Genes: WP_001295424.1

13. glucuronate isomerase (D-glucuronate) (GUI1), EC 5.3.1.12
   D-glucuronate <=> D-Fructuronate  (cytosol)
   Genes: BE79_RS07110 or WP_000187445.1

14. Mannonate oxidoreductase (MANAO), EC 1.1.1.57
   D-Mannonate + Nicotinamide adenine dinucleotide <=> D-Fructuronate + proton + Nicotinamide adenine dinucleotide - reduced  (cytosol)
   Genes: (BE79_RS01095 or BE79_RS16515) or WP_000208194.1

15. glucuronate isomerase (D-galacturonate) (GUI2), EC 5.3.1.12
   D-Galacturonate <=> D-Tagaturonate  (cytosol)
   Genes: BE79_RS07110 or WP_000187445.1

16. tagaturonate reductase (TAGURr), EC 1.1.1.58
   D-Altronate + Nicotinamide adenine dinucleotide <=> proton + Nicotinamide adenine dinucleotide - reduced + D-Tagaturonate  (cytosol)
   Genes: WP_000854633.1 or BE79_RS16400

17. 3-keto-L-gulonate 6-phosphate decarboxylase (KG6PDC), EC 4.1.1.85
   3-keto-L-gulonate-6-phosphate + proton => Carbon dioxide + L-Xylulose 5-phosphate  (cytosol)
   Genes: BE79_RS01560

18. L-ribulose-5-phosphate 3-epimerase (RB5PE), EC 5.1.3.22, 5.-.-.-
   L-Ribulose 5-phosphate <=> L-Xylulose 5-phosphate  (cytosol)
   Genes: 868144.3.4343_38.peg or 868144.3.5272_37.peg

19. lacaldehyde reductase (R-propane-1,2-diol forming) (LCARR), EC 1.1.1.77
   proton + (R)-lactaldehyde + Nicotinamide adenine dinucleotide - reduced <=> (R)-propane-1,2-diol + Nicotinamide adenine dinucleotide  (cytosol)
   Genes: WP_000013588.1 or BE79_RS08595

20. Lacaldehyde reductase (R-propane-1,2-diol forming), NADPH (LCARRy), EC 1.1.1.21
   proton + (R)-lactaldehyde + Nicotinamide adenine dinucleotide phosphate - reduced <=> (R)-propane-1,2-diol + Nicotinamide adenine dinucleotide phosphate  (cytosol)
   Genes: WP_001186359.1

21. D-mannonate hydrolyase (MNNH), EC 4.2.1.8
   D-Mannonate => 2-Dehydro-3-deoxy-D-gluconate + Water  (cytosol)
   Genes: BE79_RS01100 or WP_000438581.1

22. ATP:D-ribulose-5-phosphate 1-phosphotransferase (PRKIN), EC 2.7.1.19
   ATP + D-ribulose 5-phosphate(2-) <=> ADP + proton + D-Ribulose 1,5-bisphosphate  (cytosol)
   Genes: WP_001274677.1 or BE79_RS00755

23. L-ribulose-phosphate 4-epimerase (RBP4E), EC 5.1.3.4
   L-Ribulose 5-phosphate <=> D-xylulose 5-phosphate(2-)  (cytosol)
   Genes: BE79_RS00395 or WP_000888654.1

24. Rhamnulokinase (RMK2), EC 2.7.1.5
   ATP + L-xylulose <=> ADP + proton + L-Xylulose 1-phosphate  (cytosol)
   Genes: WP_000144081.1 or BE79_RS02885

25. UDP-glucose 4,6-hydro-lyase (UDP-4-dehydro-6-deoxy-D-glucose-forming) (UDPG46HL)
   UDPglucose <=> Water + UDP-4-dehydro-6-deoxy-D-glucose  (cytosol)
   Genes: WP_000438581.1 or BE79_RS01100

26. UDPglucoseNAD+ oxidoreductase (UDPGDr), EC 1.1.1.22
   Water + 2 Nicotinamide adenine dinucleotide + UDPglucose <=> 3 proton + 2 Nicotinamide adenine dinucleotide - reduced + UDP-D-glucuronate  (cytosol)
   Genes: BE79_RS12440 or WP_000704871.1

27. xylose isomerase (XYLI1), EC 5.3.1.5
   aldehydo-D-xylose <=> D-xylulose  (cytosol)
   Genes: (BE79_RS04730 or WP_001149589.1) or (BE79_RS02415 or WP_000789986.1)